Pathway: Sulfur cycle - Psychrobacter sp. KH172YL61
KEGG pathway pky01320
Organism: Psychrobacter sp. KH172YL61 (Prokaryotes > Bacteria > other Gammaproteobacteria > Psychrobacter)
Derived from the reference map by orthology, which does not show that the pathway is active here.
Class: Pathway map

Reactions
Sulfate => Adenylyl sulfate. ATP + Sulfate <=> Diphosphate + Adenylyl sulfate (R00529, EC 2.7.7.4). Catalysed by sulfate adenylyltransferase: sat (PKHYL_19600).
3'-Phosphoadenylyl sulfate => Sulfite. Thioredoxin + 3'-Phosphoadenylyl sulfate <=> Thioredoxin disulfide + Sulfite + Adenosine 3',5'-bisphosphate (R02021, EC 1.8.4.8). Catalysed by phosphoadenosine phosphosulfate reductase: cysH (PKHYL_19550).
Sulfite => Hydrogen sulfide. Hydrogen sulfide + 3 NADP+ + 3 H2O <=> Sulfite + 3 NADPH + 3 H+ (R00858, EC 1.8.1.2). Catalysed by sulfite reductase (NADPH) hemoprotein beta-component: PKHYL_19580.
